One subsystem of MAGs_co_12129 (ParkinsonLab/ChickenGIT_modeling), a genome-scale metabolic model of an organism or community that the file does not name: 3 reactions and 6 genes.

- H2O + ATP -> ADP + Phosphate + H+ in the cytosol. ATP phosphohydrolase (protein-secreting) (EC 7.5.2.1, 3.6.3.19), encoded by MAGs_co_12129_fna2_61701_59968 or MAGs_co_12129_fna23_6359_7489 or MAGs_co_12129_fna4_9870_8395 or MAGs_co_12129_fna5_22884_24320 or MAGs_co_12129_fna5_70485_71540. KEGG R00086; MetaNetX MNXR96131.
- 5-10-Methylenetetrahydrofolate + dUMP -> dTMP + Dihydrofolate in the cytosol. 5,10-Methylenetetrahydrofolate:dUMP C-methyltransferase (EC 2.1.1.45), encoded by MAGs_co_12129_fna4_57732_56905. KEGG R02101; MetaNetX MNXR104889.
- 5-10-Methylenetetrahydrofolate + dUMP + FMNH2 <-> H+ + FMN + Tetrahydrofolate + dTMP in the cytosol. TMDSf (EC 2.1.1.45), encoded by MAGs_co_12129_fna4_57732_56905.

Subsystem: pyrimidine deoxyribonucleotides biosynthesis from CTP